Reactions with no subsystem in an organism or community that the file does not name (part 6 of 15)
Subsystem of gmx (ericamanga/SoybeanSeedModel), a genome-scale metabolic model of an organism or community that the file does not name. It holds 2664 reactions and 6118 genes.

954. SULFATE-ADENYLYLTRANS-RXN
   H+ + ATP + sulfate -> diphosphate + adenosine 5'-phosphosulfate  (cytosol)
   Genes: GLYMA.13G051000 or GLYMA.10G242600 or GLYMA.20G151500 or GLYMA.19G037600

955. ADENYLYLSULFKIN-RXN
   ATP + adenosine 5'-phosphosulfate -> H+ + ADP + 3-phosphoadenylylsulfate  (cytosol)
   Genes: GLYMA.17G161100 or GLYMA.05G105300 or GLYMA.19G112200 or GLYMA.01G194000 or GLYMA.11G047900 or GLYMA.16G040900

956. SULFATE-ADENYLYLTRANSFERASE-ADP-RXN
   H+ + ADP + sulfate -> phosphate + adenosine 5'-phosphosulfate  (cytosol)
   Genes: GLYMA.11G032300 or GLYMA.15G242100

957. ADP reductase
   H2O + dADP + an oxidized thioredoxin <-> ADP + a reduced thioredoxin  (cytosol)

958. CDPREDUCT-RXN
   a reduced thioredoxin + CDP -> H2O + an oxidized thioredoxin + dCDP  (cytosol)

959. DCDPKIN-RXN
   ATP + dCDP <-> ADP + dCTP  (cytosol)
   Genes: GLYMA.07G115900 or GLYMA.03G109500

960. DCTP-DEAM-RXN
   H+ + H2O + dCTP -> ammonium + dUTP  (cytosol)

961. DUTP-PYROP-RXN
   H2O + dUTP -> H+ + diphosphate + dUMP  (cytosol)
   Genes: GLYMA.18G048400 or GLYMA.14G207800

962. RXN-14199
   2 H2O + dUTP -> 2 H+ + 2 phosphate + dUMP  (cytosol)

963. RXN-14219
   H2O + dUTP -> H+ + phosphate + dUDP  (cytosol)

964. DUDPKIN-RXN
   ATP + dUDP -> ADP + dUTP  (cytosol)
   Genes: GLYMA.07G115900 or GLYMA.03G109500

965. RXN-14220
   H2O + dUDP -> H+ + phosphate + dUMP  (cytosol)

966. DCTP-PYROPHOSPHATASE-RXN
   H2O + dCTP -> H+ + diphosphate + dCMP  (cytosol)
   Genes: GLYMA.U013500 or GLYMA.05G101400 or GLYMA.16G083500 or GLYMA.04G133300 or GLYMA.08G345000 or GLYMA.06G197800 or GLYMA.03G089400 or GLYMA.05G023900

967. DCMP-DEAMINASE-RXN
   H+ + H2O + dCMP -> ammonium + dUMP  (cytosol)
   Genes: GLYMA.17G130300 or GLYMA.05G048400

968. RXN-7913
   ATP + dCMP <-> ADP + dCDP  (cytosol)
   Genes: GLYMA.03G102700 or GLYMA.07G121000

969. RXN-14187
   H2O + dCDP -> H+ + phosphate + dCMP  (cytosol)

970. RXN-14198
   2 H2O + dCTP -> 2 H+ + 2 phosphate + dCMP  (cytosol)

971. RXN-14216
   H2O + dCTP -> H+ + phosphate + dCDP  (cytosol)

972. RXN-9944
   2 H+ + 2 a reduced ferredoxin + an oxidized thioredoxin -> 2 an oxidized ferredoxin + a reduced thioredoxin  (cytosol)
   Genes: GLYMA.19G000200 or GLYMA.05G000300 or GLYMA.19G013800 or GLYMA.13G069100

973. GDPREDUCT-RXN
   GDP + a reduced thioredoxin -> H2O + an oxidized thioredoxin + dGDP  (cytosol)

974. DGDPKIN-RXN
   ATP + dGDP <-> ADP + dGTP  (cytosol)
   Genes: GLYMA.07G115900 or GLYMA.03G109500

975. RXN-14208
   2 H2O + dGTP -> 2 H+ + 2 phosphate + dGMP  (cytosol)

976. GMKALT-RXN
   ATP + dGMP -> ADP + dGDP  (cytosol)

977. RXN-14218
   H2O + dGDP -> H+ + phosphate + dGMP  (cytosol)

978. RXN-14217
   H2O + dGTP -> H+ + phosphate + dGDP  (cytosol)

979. RXN0-385
   H2O + dGTP -> H+ + diphosphate + dGMP  (cytosol)

980. THIOREDOXIN-REDUCT-NADPH-RXN
   H+ + NADPH + an oxidized thioredoxin -> NADP+ + a reduced thioredoxin  (cytosol)
   Genes: GLYMA.15G168700 or GLYMA.01G119900 or GLYMA.18G285200 or GLYMA.10G021200 or GLYMA.16G052800 or GLYMA.16G072400 or GLYMA.10G021000 or GLYMA.13G216300 or GLYMA.02G153100 or GLYMA.15G096700 or GLYMA.13G234500 or GLYMA.19G096600 or GLYMA.05G142700 or GLYMA.02G153000 or GLYMA.01G170900 or GLYMA.02G096300 or GLYMA.03G210400 or GLYMA.06G269000 or GLYMA.10G021100 or GLYMA.18G240400 or GLYMA.03G210100 or GLYMA.10G021300 or GLYMA.07G250600 or GLYMA.06G287000 or GLYMA.19G207600 or GLYMA.19G207700 or GLYMA.15G194800 or GLYMA.09G062300 or GLYMA.07G250500 or GLYMA.02G153200 or GLYMA.13G216200 or GLYMA.10G020900 or GLYMA.15G096600 or GLYMA.15G078600 or GLYMA.13G128900 or GLYMA.09G252200 or GLYMA.03G210500 or GLYMA.19G207400 or GLYMA.09G087000 or GLYMA.19G207300 or GLYMA.12G119200 or GLYMA.03G210200 or GLYMA.10G041900 or GLYMA.11G072200 or GLYMA.17G023900 or GLYMA.10G113100 or GLYMA.01G156600 or GLYMA.11G088200 or GLYMA.02G185300 or GLYMA.16G113100

981. RXN0_267_c
   hydrogen peroxide + a reduced thioredoxin -> 2 H2O + an oxidized thioredoxin  (cytosol)

982. UDPREDUCT-RXN
   UDP + a reduced thioredoxin -> H2O + an oxidized thioredoxin + dUDP  (cytosol)

983. RXN-1223
   H+ + UDP-alpha;-D-glucose + Sulfite -> H2O + UDP-alpha;-D-sulfoquinovopyranose  (cytosol)
   Genes: GLYMA.19G133100 or GLYMA.03G131100

984. RXN-8315
   H+ + Sulfite <-> bisulfite  (cytosol)

985. RXN-8149
   oxygen + 2-oxoglutarate + thebaine -> CO2 + succinate + formaldehyde + oripavine  (cytosol)
   Genes: GLYMA.07G209000 or GLYMA.05G137600 or GLYMA.01G061200 or GLYMA.12G235200 or GLYMA.05G096200 or GLYMA.13G264000 or GLYMA.05G094600 or GLYMA.13G366900 or GLYMA.17G025000 or GLYMA.19G073100 or GLYMA.15G240600 or GLYMA.05G137800 or GLYMA.18G184800 or GLYMA.12G235100 or GLYMA.18G184900 or GLYMA.08G149800 or GLYMA.01G056100 or GLYMA.17G108400 or GLYMA.06G008400 or GLYMA.04G008600 or GLYMA.07G176600 or GLYMA.02G124700 or GLYMA.13G222100 or GLYMA.20G011000 or GLYMA.15G090100

986. RXN-8151
   oxygen + 2-oxoglutarate + oripavine -> CO2 + succinate + formaldehyde + morphinone  (cytosol)
   Genes: GLYMA.02G210900 or GLYMA.12G235300 or GLYMA.07G176800 or GLYMA.09G046400 or GLYMA.05G137500 or GLYMA.14G178500 or GLYMA.02G124900 or GLYMA.01G068200 or GLYMA.07G135000 or GLYMA.02G125100 or GLYMA.08G092800 or GLYMA.13G263800 or GLYMA.13G263900 or GLYMA.20G010900 or GLYMA.15G154100 or GLYMA.02G125000

987. 2.3.1.160-RXN
   acetyl-CoA + 16-epivellosimine -> CoA + vinorine  (cytosol)
   Genes: GLYMA.07G000700 or GLYMA.01G168800 or GLYMA.11G074700 or GLYMA.10G061900 or GLYMA.15G049100 or GLYMA.08G101000 or GLYMA.05G144600

988. 2.3.1.162-RXN
   taxa-4(20),11-dien-5alpha;-ol + acetyl-CoA -> CoA + taxa-4(20),11-dien-5-alpha;-yl acetate  (cytosol)
   Genes: GLYMA.03G224000 or GLYMA.11G037200 or GLYMA.08G071800 or GLYMA.02G264600 or GLYMA.18G056200 or GLYMA.19G221100 or GLYMA.08G071400 or GLYMA.11G231600 or GLYMA.13G232400 or GLYMA.13G044100

989. 2.3.1.167-RXN
   acetyl-CoA + 10-deacetylbaccatin III -> CoA + baccatin III  (cytosol)
   Genes: GLYMA.05G116500

990. RXN-8857
   baccatin III + (3R)-3-amino-3-phenylpropanoyl-CoA -> CoA + N-debenzoyl-(3'-RS)-2'-deoxytaxol  (cytosol)
   Genes: GLYMA.11G162900

991. ACETYL-COA-ACETYLTRANSFER-RXN
   2 acetyl-CoA <-> CoA + acetoacetyl-CoA  (cytosol)
   Genes: GLYMA.02G308500 or GLYMA.14G004600 or GLYMA.07G268500 or GLYMA.17G005300

992. 3-HYDROXYBUTYRYL-COA-DEHYDROGENASE-RXN
   H+ + NADPH + acetoacetyl-CoA -> NADP+ + (S)-3-hydroxybutanoyl-CoA  (cytosol)
   Genes: GLYMA.06G254700 or GLYMA.06G238900

993. 5.1.2.3-RXN
   (S)-3-hydroxybutanoyl-CoA -> (R)-3-hydroxybutanoyl-CoA  (cytosol)
   Genes: GLYMA.17G027700 or GLYMA.07G246300 or GLYMA.17G027600 or GLYMA.19G089400 or GLYMA.09G191700 or GLYMA.12G104900 or GLYMA.07G085200 or GLYMA.07G246400

994. RXN-11662
   NAD + (S)-3-hydroxybutanoyl-CoA <-> H+ + NADH + acetoacetyl-CoA  (cytosol)
   Genes: GLYMA.06G254700 or GLYMA.06G238900

995. HYDROXYMETHYLGLUTARYL-COA-SYNTHASE-RXN
   H2O + acetyl-CoA + acetoacetyl-CoA -> H+ + (S)-3-hydroxy-3-methylglutaryl-CoA + CoA  (cytosol)
   Genes: GLYMA.10G108800 or GLYMA.01G215500 or GLYMA.11G027000 or GLYMA.09G148500 or GLYMA.05G050300 or GLYMA.17G132300 or GLYMA.16G200200

996. 1.1.1.34-RXN
   2 H+ + 2 NADPH + (S)-3-hydroxy-3-methylglutaryl-CoA -> 2 NADP+ + (R)-mevalonate + CoA  (cytosol)
   Genes: GLYMA.20G058000 or GLYMA.16G113000 or GLYMA.04G167700 or GLYMA.02G273100 or GLYMA.14G045900 or GLYMA.11G088000 or GLYMA.01G156700 or GLYMA.09G196000

997. MEVALONATE-KINASE-RXN
   (R)-mevalonate + ATP -> H+ + ADP + CPD-499_c  (cytosol)
   Genes: GLYMA.03G239000 or GLYMA.19G236200

998. HYDROXYMETHYLGLUTARYL-COA-LYASE-RXN
   (S)-3-hydroxy-3-methylglutaryl-CoA -> acetyl-CoA + acetoacetate  (cytosol)
   Genes: GLYMA.20G043000 or GLYMA.02G277900 or GLYMA.14G036600 or GLYMA.19G128600 or GLYMA.07G235400

999. ACETYL-COA-CARBOXYLTRANSFER-RXN
   acetyl-CoA + ATP + hydrogen carbonate -> H+ + phosphate + malonyl-CoA + ADP  (cytosol)
   Genes: GLYMA.04G104900 or GLYMA.06G263800 or GLYMA.10G109600 or GLYMA.07G137400 or GLYMA.06G105900 or GLYMA.05G221100 or GLYMA.18G196000 or GLYMA.08G027600 or GLYMA.18G195700 or GLYMA.13G057400 or GLYMA.15G248500 or GLYMA.18G195900 or GLYMA.19G028800 or GLYMA.18G265300 or GLYMA.18G243500 or GLYMA.11G233700 or GLYMA.15G010300 or GLYMA.18G023300 or GLYMA.13G363500 or GLYMA.09G248900

1000. NARINGENIN-CHALCONE-SYNTHASE-RXN
   3 H+ + 4-coumaryl-CoA + 3 malonyl-CoA -> 3 CO2 + 4 CoA + 2',4,4',6'-tetrahydroxychalcone  (cytosol)
   Genes: GLYMA.08G110900 or GLYMA.05G153200 or GLYMA.08G109300 or GLYMA.08G109500 or GLYMA.08G109200 or GLYMA.11G011500 or GLYMA.09G075200 or GLYMA.08G109400 or GLYMA.08G110300 or GLYMA.08G110500 or GLYMA.19G105100 or GLYMA.08G110700 or GLYMA.01G228700 or GLYMA.02G130400 or GLYMA.01G091400 or GLYMA.06G118500 or GLYMA.08G110400 or GLYMA.09G074900 or GLYMA.13G034300 or GLYMA.05G153100

1001. Naringenin chalcone isomerase
   2',4,4',6'-tetrahydroxychalcone -> (2S)-naringenin  (cytosol)

1002. naringenin 2-hydroxylase
   NADPH + oxygen + (2S)-naringenin -> NADP+ + H2O + 2-hydroxynaringenin  (cytosol)

1003. RXN-11684
   H+ + 2-hydroxynaringenin <-> naringenin dibenzoylmethane tautomer  (cytosol)

1004. naringenin dibenzoylmethane tautomer C-glucosyltransferase
   UDP-alpha;-D-glucose + naringenin dibenzoylmethane tautomer -> 2 H+ + UDP + 8C-glucosyl-2-hydroxynaringenin  (cytosol)
   Genes: GLYMA.16G212000 or GLYMA.09G162400

1005. 2-hydroxyflavone C-glucoside dehydratase
   H+ + 8C-glucosyl-2-hydroxynaringenin -> H2O + vitexin  (cytosol)

1006. 6C-naringenin dibenzoylmethane tautomer glucosyltransferase
   UDP-alpha;-D-glucose + naringenin dibenzoylmethane tautomer -> H+ + UDP + 6C-glucosyl-2-hydroxynaringenin  (cytosol)
   Genes: GLYMA.16G212000 or GLYMA.09G162400

1007. 2-hydroxynaringenin-6C-glucoside dehydratase
   6C-glucosyl-2-hydroxynaringenin -> H2O + isovitexin  (cytosol)

1008. naringenin 4-reductase
   H+ + NADPH + (2S)-naringenin -> NADP+ + apiforol  (cytosol)

1009. RXN-14993
   (2S)-naringenin <-> (2R)-naringenin  (cytosol)

1010. RXN-1541
   H+ + NADPH + oxygen + (2S)-naringenin -> NADP+ + H2O + 2,4',5,7-tetrahydroxyisoflavanone  (cytosol)
   Genes: GLYMA.13G173400 or GLYMA.13G173500 or GLYMA.07G202400 or GLYMA.07G202300 or G-3601 [G_3601]

1011. RXN-5501
   S-adenosyl-L-methionine + 2,4',5,7-tetrahydroxyisoflavanone -> 2 H+ + S-adenosyl-L-homocysteine + 2,5,7-trihydroxy-4'-methoxyisoflavanone  (cytosol)

1012. RXN-5502
   2,5,7-trihydroxy-4'-methoxyisoflavanone -> H2O + biochanin-A  (cytosol)
   Genes: GLYMA.01G239500 or GLYMA.07G138600 or GLYMA.10G250300 or GLYMA.20G143400 or GLYMA.02G134100 or GLYMA.10G250200 or GLYMA.01G239400 or GLYMA.01G239300

1013. RXN-7650
   NADPH + oxygen + (2S)-naringenin -> NADP+ + 2 H2O + apigenin  (cytosol)
   Genes: GLYMA.12G067000 or GLYMA.12G067100 or GLYMA.11G144100

1014. naringenin 3'-hydroxylase
   NADPH + oxygen + (2S)-naringenin -> NADP+ + H2O + eriodictyol  (cytosol)
   Genes: GLYMA.02G119600 or GLYMA.05G147100 or GLYMA.08G104100

1015. eriodictyol 2-hydroxylase
   2 H+ + NADPH + oxygen + eriodictyol -> NADP+ + H2O + 2-hydroxyeriodictyol  (cytosol)

1016. 2-hydroxyeriodictyol tautomerase
   2-hydroxyeriodictyol <-> H+ + eriodictyol dibenzoylmethane tautomer  (cytosol)

1017. 2-hydroxyeriodictyol dibenzoylmethane tautomer 8C-glucosyltransferase
   UDP-alpha;-D-glucose + eriodictyol dibenzoylmethane tautomer -> H+ + UDP + 8C-beta;-D-glucosyl-2-hydroxyeriodictyol  (cytosol)
   Genes: GLYMA.16G212000 or GLYMA.09G162400

1018. 2-hydroxyeriodictyol 8C-glucoside dehydratase
   8C-beta;-D-glucosyl-2-hydroxyeriodictyol -> H2O + orientin  (cytosol)

1019. 2-hydroxyeriodictyol dibenzoylmethane tautomer 6C-glucosyltransferase
   UDP-alpha;-D-glucose + eriodictyol dibenzoylmethane tautomer -> H+ + UDP + 6C-beta;-D-glucosyl-2-hydroxyeriodictyol  (cytosol)
   Genes: GLYMA.16G212000 or GLYMA.09G162400

1020. 2-hydroxyeriodictyol 6C-glucoside dehydratase
   6C-beta;-D-glucosyl-2-hydroxyeriodictyol -> H2O + isoorientin  (cytosol)

1021. eridictyol 4-reductase
   2 H+ + NADPH + eriodictyol -> NADP+ + luteoforol  (cytosol)

1022. RXN-7653
   H+ + NADPH + oxygen + eriodictyol -> NADP+ + 2 H2O + luteolin  (cytosol)

1023. RXN-7687
   oxygen + 2-oxoglutarate + eriodictyol -> CO2 + succinate + H2O + luteolin  (cytosol)

1024. RXN-7753
   S-adenosyl-L-methionine + eriodictyol -> H+ + S-adenosyl-L-homocysteine + homoeriodictyol  (cytosol)
   Genes: GLYMA.01G004200 or GLYMA.05G223300 or GLYMA.08G030500 or GLYMA.05G223400 or GLYMA.08G030400

1025. RXN-7754
   S-adenosyl-L-methionine + eriodictyol -> H+ + S-adenosyl-L-homocysteine + hesperetin  (cytosol)
   Genes: GLYMA.01G004200 or GLYMA.05G223300 or GLYMA.08G030500 or GLYMA.05G223400 or GLYMA.08G030400

1026. RXN-7775
   oxygen + 2-oxoglutarate + eriodictyol -> CO2 + succinate + (+)-taxifolin  (cytosol)

1027. eriodictyol 5'-hydroxylase
   H+ + NADPH + oxygen + eriodictyol -> NADP+ + H2O + (2S)-dihydrotricetin  (cytosol)

1028. RXN-7922
   oxygen + 2-oxoglutarate + (2S)-dihydrotricetin -> CO2 + succinate + dihydromyricetin  (cytosol)

1029. apigenin 4prime;-O-methyltransferase
   S-adenosyl-L-methionine + (2S)-naringenin -> 2 H+ + S-adenosyl-L-homocysteine + ponciretin  (cytosol)

1030. RXN-10688
   H2O + 2 malonyl-CoA + hexanoyl-CoA -> 2 CO2 + 3 CoA + OH- + triketide pyrone  (cytosol)
   Genes: GLYMA.12G023800 or GLYMA.11G097900 or GLYMA.01G073600

1031. RXN-11468
   3 H+ + 3 malonyl-CoA + 4-dihydrocoumaroyl-CoA -> 3 CO2 + 4 CoA + phloretin  (cytosol)

1032. 3-oxo-arachidoyl-CoA synthase
   H+ + malonyl-CoA + stearoyl-CoA -> CO2 + CoA + 3-oxo-arachidoyl-CoA  (cytosol)

1033. 3-oxo-arachidoyl-CoA reductase
   H+ + NADPH + 3-oxo-arachidoyl-CoA -> NADP+ + (3R)-3-hydroxy-arachidoyl-CoA  (cytosol)

1034. 3-hydroxy-arachidoyl-CoA dehydratase
   (3R)-3-hydroxy-arachidoyl-CoA -> H2O + trans-arachido-2-enoyl-CoA  (cytosol)
   Genes: GLYMA.01G023400

1035. trans-arachidon-2-enoyl-CoA reductase
   H+ + NADPH + trans-arachido-2-enoyl-CoA -> NADP+ + arachidoyl-CoA  (cytosol)

1036. cyanidin 3-O-[2"-O-(xylosyl)-6"-O-(p-coumaroyl) glucoside] 5-O-glucoside malonyltransferase
   H+ + malonyl-CoA + cyanidin 3-O-[2"-O-(xylosyl)-6"-O-(p-coumaroyl) glucoside] 5-O-glucoside -> CoA + cyanidin 3-O-[2"-O-(xylosyl)-6"-O-(p-coumaroyl) glucoside] 5-O-malonylglucoside  (cytosol)

1037. cyanidin 3-O-beta;-glucoside-6"-O-malonyltransferase
   malonyl-CoA + cyanidin-3-O-beta;-D-glucoside -> CoA + cyanidin 3-O-(6"-O-malonyl)-beta;-glucoside  (cytosol)
   Genes: GLYMA.12G200000

1038. RXN-3142
   4 H+ + NADPH + 4-coumaryl-CoA + 3 malonyl-CoA -> NADP+ + 3 CO2 + 4 CoA + H2O + isoliquiritigenin  (cytosol)
   Genes: GLYMA.14G005700 or GLYMA.15G189300 or GLYMA.02G182500 or GLYMA.20G031100 or GLYMA.18G285800 or GLYMA.02G307300 or G-3771 [G_3771] or G-3782 [G_3782]

1039. RXN-11083
   2 hydrogen peroxide + isoliquiritigenin -> 2 H2O + phenoxy radical VI  (cytosol)

1040. RXN-11085
   H2O + phenoxy radical VI -> hydrogen peroxide + phenoxy radical VIII  (cytosol)
   Genes: GLYMA.06G145300 or GLYMA.09G022800 or GLYMA.09G022500 or GLYMA.15G128800 or GLYMA.15G129000 or GLYMA.12G129500 or GLYMA.09G022400 or GLYMA.09G023000 or GLYMA.15G128900 or GLYMA.04G220600 or GLYMA.09G022900 or GLYMA.15G128700 or GLYMA.15G129100 or GLYMA.09G022700

1041. RXN-11087
   phenoxy radical VIII -> H2O + hispidol  (cytosol)

1042. RXN-3221
   isoliquiritigenin <-> (2S)-liquiritigenin  (cytosol)

1043. 1.14.13.87-RXN
   NADPH + oxygen + (2S)-liquiritigenin -> NADP+ + H2O + licodione  (cytosol)

1044. 1.14.13.87-RXN
   NADH + oxygen + (2S)-liquiritigenin -> NAD + H2O + licodione  (cytosol)

1045. RXN-3283
   H+ + NADPH + oxygen + (2S)-liquiritigenin -> NADP+ + H2O + 2,4',7-trihydroxyisoflavanone  (cytosol)
   Genes: GLYMA.13G173400 or GLYMA.13G173500 or GLYMA.07G202400 or GLYMA.07G202300 or G-3601 [G_3601]

1046. RXN-3284
   2,4',7-trihydroxyisoflavanone -> H2O + daidzein  (cytosol)
   Genes: GLYMA.01G239600 or GLYMA.10G250200 or GLYMA.07G138600 or GLYMA.11G004200 or GLYMA.10G250300 or GLYMA.20G143400 or GLYMA.01G239500 or GLYMA.01G239400 or GLYMA.02G134100 or GLYMA.01G239300 or G-5704 [G_5704]

1047. RXN-3584
   UDP-alpha;-D-glucose + daidzein -> H+ + UDP + daidzin  (cytosol)

1048. RXN-3585
   malonyl-CoA + daidzin -> CoA + malonyldaidzin  (cytosol)

1049. RXN-3588
   H2O + malonyldaidzin -> H+ + malonate + daidzin  (cytosol)

1050. RXN-3591
   H2O + daidzin -> beta;-D-glucose + daidzein  (cytosol)

1051. RXN-4501
   H+ + NADPH + oxygen + daidzein -> NADP+ + H2O + 2'-hydroxydaidzein  (cytosol)

1052. RXN-4502
   H+ + NADPH + 2'-hydroxydaidzein -> NADP+ + 2'-hydroxydihydrodaidzein  (cytosol)

1053. RXN-4504
   H+ + NADPH + 2'-hydroxydihydrodaidzein -> NADP+ + (3R)-3-(2,4-dihydroxyphenyl)-3,4-dihydro-2H-1-benzopyran-4,7-diol  (cytosol)

1054. RXN-13699
   (3R)-3-(2,4-dihydroxyphenyl)-3,4-dihydro-2H-1-benzopyran-4,7-diol -> H2O + (6aR,11aR)-3,9-dihydroxypterocarpan  (cytosol)

1055. RXN-4505
   H+ + NADPH + oxygen + (6aR,11aR)-3,9-dihydroxypterocarpan -> NADP+ + H2O + (-)-glycinol  (cytosol)
   Genes: GLYMA.03G142000 or GLYMA.17G162300 or GLYMA.01G109000 or GLYMA.02G176200 or GLYMA.10G092600 or GLYMA.12G173900 or GLYMA.03G142100 or GLYMA.19G144700 or GLYMA.12G239100 or GLYMA.10G092500 or GLYMA.19G146800 or GLYMA.03G143700 or GLYMA.19G144600 or G-5681 [G_5681]

1056. RXN-4509
   CPD-4211_c + (-)-glycinol -> diphosphate + (6alpha;S,11alpha;S)-4-dimethylallyl-3,6alpha;,9-trihydroxypterocarpan  (cytosol)
   Genes: GLYMA.08G274800 or GLYMA.01G134600 or GLYMA.11G210500 or GLYMA.20G245100 or GLYMA.10G070200 or GLYMA.11G210400 or GLYMA.11G210300 or GLYMA.03G033100 or GLYMA.10G295300 or GLYMA.10G070100 or GLYMA.10G070300 or GLYMA.20G245200 or GLYMA.01G134700

1057. RXN-4511
   H+ + NADPH + oxygen + (6alpha;S,11alpha;S)-4-dimethylallyl-3,6alpha;,9-trihydroxypterocarpan -> NADP+ + 2 H2O + glyceollin I  (cytosol)

1058. RXN-4510
   CPD-4211_c + (-)-glycinol -> diphosphate + (6alpha;S,11alpha;S)-2-dimethylallyl-3,6alpha;,9-trihydroxypterocarpan  (cytosol)
   Genes: GLYMA.08G274800 or GLYMA.01G134600 or GLYMA.11G210500 or GLYMA.20G245100 or GLYMA.10G070200 or GLYMA.11G210400 or GLYMA.11G210300 or GLYMA.03G033100 or GLYMA.10G295300 or GLYMA.10G070100 or GLYMA.10G070300 or GLYMA.20G245200 or GLYMA.01G134700

1059. RXN-4512
   H+ + NADPH + oxygen + (6alpha;S,11alpha;S)-2-dimethylallyl-3,6alpha;,9-trihydroxypterocarpan -> NADP+ + 2 H2O + glyceollin II  (cytosol)

1060. RXN-4513
   H+ + NADPH + oxygen + (6alpha;S,11alpha;S)-2-dimethylallyl-3,6alpha;,9-trihydroxypterocarpan -> NADP+ + 2 H2O + glyceollin III  (cytosol)

1061. RXN-7654
   H+ + NADPH + oxygen + (2S)-liquiritigenin -> NADP+ + H2O + 6,7,4'-trihydroxyflavanone  (cytosol)
   Genes: GLYMA.08G327300 or GLYMA.18G080200 or GLYMA.20G007200 or GLYMA.20G008200 or GLYMA.18G080600 or GLYMA.14G117200 or GLYMA.08G327100 or GLYMA.08G326900 or GLYMA.20G007100 or GLYMA.07G160700 or GLYMA.18G080300 or GLYMA.08G327200 or GLYMA.20G007300 or GLYMA.17G209100 or GLYMA.20G007000 or GLYMA.20G006900 or GLYMA.07G159800 or GLYMA.20G067000 or GLYMA.18G080400 or GLYMA.09G279100 or G-9167 [G_9167]

1062. RXN-7655
   H+ + NADPH + oxygen + 6,7,4'-trihydroxyflavanone -> NADP+ + H2O + 2,6,7,4'-tetrahydroxyisoflavanone  (cytosol)

1063. RXN-7656
   2,6,7,4'-tetrahydroxyisoflavanone -> H2O + 6,7,4'-trihydroxyisoflavone  (cytosol)

1064. 2,4,6-trihydroxybenzophenone synthase
   3 H+ + 3 malonyl-CoA + benzoyl-CoA -> 3 CO2 + 4 CoA + 2,4,6-trihydroxybenzophenone  (cytosol)
   Genes: GLYMA.06G118600

1065. RXN-7482
   H+ + NADPH + oxygen + 2,4,6-trihydroxybenzophenone -> NADP+ + H2O + 2,3',4,6-tetrahydroxybenzophenone  (cytosol)

1066. RXN-7575
   H+ + 4-coumaryl-CoA + 2 malonyl-CoA -> 2 CO2 + 3 CoA + bis-noryangonin  (cytosol)
   Genes: GLYMA.12G023800 or GLYMA.11G097900 or GLYMA.01G073600

1067. RXN-7577
   2 H+ + H2O + 4-coumaryl-CoA + 3 malonyl-CoA -> 3 CO2 + 4 CoA + p-coumaroyltriacetate  (cytosol)

1068. RXN-7578
   p-coumaroyltriacetate -> H2O + p-coumaroyltriacetic acid lactone  (cytosol)

1069. RXN-8171
   malonyl-CoA + shisonin -> CoA + malonylshisonin  (cytosol)

1070. RXN-87
   3 H+ + 4-coumaryl-CoA + 3 malonyl-CoA -> 4 CO2 + 4 CoA + trans-resveratrol  (cytosol)

1071. noranthrone synthase
   5 H+ + 7 malonyl-CoA + a hexanoyl-[acyl-carrier-protein] -> 7 CO2 + 7 CoA + 2 H2O + a holo-[acyl-carrier protein] + norsolorinate anthrone  (cytosol)
   Genes: GLYMA.14G083400 or GLYMA.17G241700

1072. 3-oxo-stearoyl-[acyl-carrier protein] synthase
   H+ + malonyl-CoA + a palmitoyl-[acp] -> CO2 + CoA + a 3-oxo-stearoyl-[acp]  (cytosol)

1073. AMINOGLYCOSIDE-N6-ACETYLTRANSFERASE-RXN
   acetyl-CoA + kanamycin B -> H+ + CoA + N6'-acetylkanamycin-B  (cytosol)
   Genes: GLYMA.18G060200 or GLYMA.01G193000 or GLYMA.17G161700

1074. RXN-11852
   acetyl-CoA + (3Z)-hex-3-en-ol -> CoA + (3Z)-hex-3-en-1-yl acetate  (cytosol)

1075. RXN-12561
   acetyl-CoA + propanoyl-CoA -> CoA + beta;-ketovaleryl-CoA  (cytosol)

1076. 3-oxohexanoyl-CoA thiolase
   acetyl-CoA + butanoyl-CoA -> CoA + 3-oxohexanoyl-CoA  (cytosol)

1077. acetyl-CoA C-octanoyltransferase
   acetyl-CoA + octanoyl-CoA -> CoA + 3-oxodecanoyl-CoA  (cytosol)

1078. decanoyl-CoA C-acyltransferase
   acetyl-CoA + decanoyl-CoA -> CoA + 3-oxododecanoyl-CoA  (cytosol)

1079. hexanoyl-CoA C-acyltransferase
   acetyl-CoA + hexanoyl-CoA -> CoA + 3-oxooctanoyl-CoA  (cytosol)

1080. RXN-3641
   acetyl-CoA + succinyl-CoA -> CoA + 3-oxoadipyl-CoA  (cytosol)
   Genes: GLYMA.13G365000

1081. RXN-6762
   acetyl-CoA + benzyl alcohol -> CoA + benzyl acetate  (cytosol)

1082. geraniol acetyl-CoA acetyltransferase
   acetyl-CoA + geraniol -> CoA + geranyl acetate  (cytosol)
   Genes: GLYMA.03G028700 or GLYMA.02G073800 or GLYMA.20G180700 or GLYMA.13G108000 or GLYMA.10G209900 or GLYMA.09G076400

1083. RXN-9939
   spermine + acetyl-CoA -> H+ + CoA + N1-acetylspermine  (cytosol)

1084. Polyamine oxidase
   oxygen + H2O + N1-acetylspermine -> hydrogen peroxide + 3-aminopropanal + N1-acetylspermidine  (cytosol)
   Genes: GLYMA.02G018800 or GLYMA.10G090700 or GLYMA.09G227500 or GLYMA.15G276500

1085. non-specific polyamine oxidase
   oxygen + H2O + N1-acetylspermidine -> hydrogen peroxide + putrescine + 3-acetamidopropanal  (cytosol)
   Genes: GLYMA.14G209400 or GLYMA.14G216900 or GLYMA.08G303800 or GLYMA.14G032300 or GLYMA.13G153100 or GLYMA.02G240000 or GLYMA.02G282000 or GLYMA.18G116300 or GLYMA.09G185800 or GLYMA.06G250100 or GLYMA.07G090100 or GLYMA.17G255500 or GLYMA.18G045100 or GLYMA.02G159100 or GLYMA.15G276500 or GLYMA.10G090700 or GLYMA.09G227500 or GLYMA.02G018800 or GLYMA.09G063000 or GLYMA.15G169600 or GLYMA.17G055000 or GLYMA.13G104100

1086. RXN_12332_c
   NAD + H2O + 3-aminopropanal -> 2 H+ + NADH + beta;-alanine  (cytosol)
   Genes: GLYMA.06G186300 or GLYMA.05G033500

1087. RXN-12090
   oxygen + H2O + N1-acetylspermine -> hydrogen peroxide + spermidine + 3-acetamidopropanal  (cytosol)
   Genes: GLYMA.14G209400 or GLYMA.14G216900 or GLYMA.08G303800 or GLYMA.14G032300 or GLYMA.13G153100 or GLYMA.02G240000 or GLYMA.02G282000 or GLYMA.18G116300 or GLYMA.09G185800 or GLYMA.06G250100 or GLYMA.07G090100 or GLYMA.17G255500 or GLYMA.18G045100 or GLYMA.02G159100 or GLYMA.15G276500 or GLYMA.10G090700 or GLYMA.09G227500 or GLYMA.02G018800 or GLYMA.09G063000 or GLYMA.15G169600 or GLYMA.17G055000 or GLYMA.13G104100

1088. RXN-11190
   spermidine + S-adenosyl 3-(methylthio)propylamine -> H+ + S-methyl-5'-thioadenosine + thermospermine  (cytosol)
   Genes: GLYMA.18G140000 or GLYMA.10G248800 or GLYMA.15G174000 or GLYMA.20G145000

1089. RXN-11257
   spermidine + 3 4-coumaryl-CoA -> 3 H+ + 3 CoA + tricoumaroyl spermidine  (cytosol)
   Genes: GLYMA.04G040500 or GLYMA.17G061000 or GLYMA.04G058100 or GLYMA.04G039900 or GLYMA.06G041300 or GLYMA.04G040300 or GLYMA.17G061100 or GLYMA.04G040400 or GLYMA.16G039500

1090. RXN-11258
   spermidine + 3 caffeoyl-CoA -> 3 H+ + 3 CoA + tricaffeoyl spermidine  (cytosol)
   Genes: GLYMA.04G040500 or GLYMA.17G061000 or GLYMA.04G058100 or GLYMA.04G039900 or GLYMA.06G041300 or GLYMA.04G040300 or GLYMA.17G061100 or GLYMA.04G040400 or GLYMA.16G039500

1091. RXN-12089
   oxygen + H2O + spermidine -> hydrogen peroxide + 3-aminopropanal + putrescine  (cytosol)
   Genes: GLYMA.14G209400 or GLYMA.14G216900 or GLYMA.08G303800 or GLYMA.14G032300 or GLYMA.13G153100 or GLYMA.02G240000 or GLYMA.02G282000 or GLYMA.18G116300 or GLYMA.09G185800 or GLYMA.06G250100 or GLYMA.07G090100 or GLYMA.17G255500 or GLYMA.18G045100 or GLYMA.02G159100 or GLYMA.15G276500 or GLYMA.10G090700 or GLYMA.09G227500 or GLYMA.02G018800 or GLYMA.09G063000 or GLYMA.15G169600 or GLYMA.17G055000 or GLYMA.13G104100

1092. RXN-13414
   NAD + spermidine -> H+ + NADH + dehydrospermidine  (cytosol)
   Genes: GLYMA.07G127600

1093. SPERMACTRAN-RXN
   spermidine + acetyl-CoA -> H+ + CoA + N1-acetylspermidine  (cytosol)
   Genes: GLYMA.19G241600 or GLYMA.10G245300 or GLYMA.20G149300

1094. SPERMINE-SYNTHASE-RXN
   spermidine + S-adenosyl 3-(methylthio)propylamine -> H+ + spermine + S-methyl-5'-thioadenosine  (cytosol)
   Genes: GLYMA.04G237300 or GLYMA.20G145000 or GLYMA.10G248800 or GLYMA.15G174000 or GLYMA.06G126700 or GLYMA.18G140000

1095. RXN-6421
   oxygen + H2O + spermine -> hydrogen peroxide + propane-1,3-diamine + 1-(3-aminopropyl)-4-aminobutanal  (cytosol)

1096. RXN-6424
   1-(3-aminopropyl)-4-aminobutanal -> H2O + 1-(3-aminopropyl)-pyrrolinium  (cytosol)

1097. RXN-6425
   1-(3-aminopropyl)-pyrrolinium -> H+ + 1,5-diazabicyclononane  (cytosol)

1098. RXN_9015_c
   oxygen + H2O + spermine -> hydrogen peroxide + spermidine + 3-aminopropanal  (cytosol)
   Genes: GLYMA.14G209400 or GLYMA.14G216900 or GLYMA.02G240000 or GLYMA.09G227500 or GLYMA.13G153100 or GLYMA.09G185800 or GLYMA.06G250100 or GLYMA.10G090700 or GLYMA.17G255500 or GLYMA.07G090100 or GLYMA.02G018800 or GLYMA.18G045100 or GLYMA.02G159100 or GLYMA.15G276500 or GLYMA.09G063000 or GLYMA.17G055000 or GLYMA.08G303800 or GLYMA.02G282000 or GLYMA.15G169600 or GLYMA.14G032300 or GLYMA.13G104100 or GLYMA.18G116300

1099. SERINE-O-ACETTRAN-RXN
   acetyl-CoA + L-Serine -> CoA + O-acetyl-L-serine  (cytosol)
   Genes: GLYMA.02G299100 or GLYMA.02G042000 or GLYMA.16G027700 or GLYMA.16G118800 or GLYMA.17G208800 or GLYMA.11G084100 or GLYMA.18G188200 or GLYMA.07G058800 or GLYMA.01G160000 or GLYMA.18G080000 or GLYMA.14G014700 or GLYMA.08G327400

1100. RXN-12726
   O-acetyl-L-serine + hydrogen selenide -> H+ + Acetate + L-selenocysteine  (cytosol)

1101. RXN-12728
   L-selenocysteine + O-phospho-L-homoserine -> phosphate + L-selenocystathionine  (cytosol)
   Genes: GLYMA.05G113800 or GLYMA.09G235400 or GLYMA.18G261600

1102. RXN-12729
   H2O + L-selenocystathionine -> pyruvate + ammonium + seleno-L-homocysteine  (cytosol)

1103. RXN-12730
   N5-methyl--tetrahydropteroyl tri-L-glutamate + seleno-L-homocysteine -> tetrahydropteroyl tri-L-glutamate + seleno-L-methionine  (cytosol)

1104. RXN-15137
   L-selenocystathionine -> H+ + seleno-L-homocysteine + 2-aminoprop-2-enoate  (cytosol)

1105. (S)-3-hydroxybutanoyl-CoA dehydrogenase
   (S)-3-hydroxybutanoyl-CoA -> H2O + crotonyl-CoA  (cytosol)
   Genes: GLYMA.17G034100 or GLYMA.07G239200 or GLYMA.01G088700

1106. RXN-8152
   oxygen + 2-oxoglutarate + codeine -> CO2 + succinate + formaldehyde + morphine  (cytosol)
   Genes: GLYMA.07G209000 or GLYMA.05G137600 or GLYMA.01G061200 or GLYMA.12G235200 or GLYMA.05G096200 or GLYMA.13G264000 or GLYMA.05G094600 or GLYMA.13G366900 or GLYMA.17G025000 or GLYMA.19G073100 or GLYMA.15G240600 or GLYMA.05G137800 or GLYMA.18G184800 or GLYMA.12G235100 or GLYMA.18G184900 or GLYMA.08G149800 or GLYMA.01G056100 or GLYMA.17G108400 or GLYMA.06G008400 or GLYMA.04G008600 or GLYMA.07G176600 or GLYMA.02G124700 or GLYMA.13G222100 or GLYMA.20G011000 or GLYMA.15G090100

1107. RXN-947
   oxygen + 2-oxoglutarate + gibberellin A12 -> CO2 + succinate + gibberellin A110  (cytosol)
   Genes: GLYMA.05G081600 or GLYMA.12G029800 or GLYMA.20G141200 or GLYMA.17G145200 or GLYMA.18G061300 or GLYMA.13G288000 or GLYMA.12G213700 or GLYMA.11G104800 or GLYMA.17G178300 or GLYMA.11G003200 or GLYMA.11G035500 or GLYMA.18G215200 or GLYMA.06G193100 or GLYMA.05G063300 or GLYMA.13G287600 or GLYMA.12G214000 or GLYMA.11G172500

1108. 2,4-dichlorophenoxyacetate alpha;-ketoglutarate dioxygenase
   oxygen + 2-oxoglutarate + 2,4-dichlorophenoxyacetate -> CO2 + succinate + Glyoxalate + 2,4-dichlorophenol  (cytosol)
   Genes: GLYMA.02G101400

1109. RXN-9864
   oxygen + 2-oxoglutarate + 4-chloro-2-methylphenoxyacetate -> CO2 + succinate + Glyoxalate + 2-methyl-4-chlorophenol  (cytosol)
   Genes: GLYMA.02G101400

1110. RXN-991
   oxygen + 2-oxoglutarate + gibberellin A53 -> CO2 + succinate + gibberellin A97  (cytosol)
   Genes: GLYMA.05G081600 or GLYMA.12G029800 or GLYMA.15G093900 or GLYMA.20G141200 or GLYMA.17G145200 or GLYMA.18G061300 or GLYMA.13G288000 or GLYMA.12G213700 or GLYMA.11G104800 or GLYMA.17G178300 or GLYMA.11G003200 or GLYMA.11G035500 or GLYMA.18G215200 or GLYMA.06G193100 or GLYMA.05G063300 or GLYMA.13G287600 or GLYMA.12G214000 or GLYMA.11G172500

1111. RXN0-984
   oxygen + 2-oxoglutarate + N1-methyladenine -> CO2 + succinate + formaldehyde + adenine  (cytosol)
   Genes: GLYMA.19G263000 or GLYMA.20G056000 or GLYMA.01G129600

1112. RXN0-985
   oxygen + 2-oxoglutarate + N3-methylcytosine -> H+ + CO2 + succinate + formaldehyde + cytosine  (cytosol)
   Genes: GLYMA.19G263000 or GLYMA.20G056000 or GLYMA.01G129600

1113. CYTDEAM-RXN
   H+ + H2O + cytosine -> uracil + ammonium  (cytosol)

1114. 1.3.1.2-RXN
   H+ + NADPH + uracil -> NADP+ + 5,6-dihydrouracil  (cytosol)
   Genes: GLYMA.09G172700 or GLYMA.07G105400

1115. DIHYDROPYRIMIDINASE-RXN
   H2O + 5,6-dihydrouracil -> H+ + 3-ureidopropionate  (cytosol)
   Genes: GLYMA.08G177500 or GLYMA.15G055500 or GLYMA.02G278600 or GLYMA.14G036000

1116. BETA-UREIDOPROPIONASE-RXN
   2 H+ + H2O + 3-ureidopropionate -> CO2 + beta;-alanine + ammonium  (cytosol)
   Genes: GLYMA.07G182100

1117. URACIL-PRIBOSYLTRANS-RXN
   uracil + 5-phospho-alpha;-D-ribose 1-diphosphate -> diphosphate + UMP  (cytosol)
   Genes: GLYMA.17G214000 or GLYMA.19G051200 or GLYMA.02G302900 or GLYMA.18G073400 or GLYMA.16G058200 or GLYMA.08G333400 or GLYMA.14G011000 or GLYMA.19G089100 or GLYMA.17G129000 or GLYMA.12G160200 or GLYMA.07G168300 or GLYMA.05G047200 or GLYMA.12G141800 or GLYMA.03G069600 or GLYMA.01G099700

1118. RXN-14025
   H2O + UMP -> phosphate + uridine  (cytosol)

1119. URIDINE-NUCLEOSIDASE-RXN
   H2O + uridine -> uracil + D-ribofuranose  (cytosol)
   Genes: GLYMA.03G193800 or GLYMA.19G193700 or GLYMA.04G126900

1120. URIDINEKIN-RXN
   ATP + uridine -> H+ + ADP + UMP  (cytosol)
   Genes: GLYMA.17G214000 or GLYMA.19G051200 or GLYMA.02G302900 or GLYMA.18G073400 or GLYMA.16G058200 or GLYMA.08G333400 or GLYMA.14G011000 or GLYMA.19G089100 or GLYMA.17G129000 or GLYMA.01G070300 or GLYMA.20G017000 or GLYMA.17G083300 or GLYMA.02G127400 or GLYMA.07G218600 or GLYMA.05G016700 or GLYMA.12G160200 or GLYMA.19G161200 or GLYMA.07G168300 or GLYMA.05G047200 or GLYMA.12G141800 or GLYMA.03G158800

1121. RXN_12002_c
   ATP + UMP -> UDP + ADP  (cytosol)
   Genes: GLYMA.09G232300 or GLYMA.12G004200 or GLYMA.05G095600 or GLYMA.15G239100 or GLYMA.05G189900 or GLYMA.10G201400 or GLYMA.08G147500 or GLYMA.10G065100 or GLYMA.20G189000 or GLYMA.03G102700 or GLYMA.07G121000 or GLYMA.13G149900

1122. GTP:uridine 5'-phosphotransferase
   GTP + uridine -> H+ + GDP + UMP  (cytosol)
   Genes: GLYMA.17G214000 or GLYMA.19G051200 or GLYMA.02G302900 or GLYMA.18G073400 or GLYMA.16G058200 or GLYMA.08G333400 or GLYMA.14G011000 or GLYMA.19G089100 or GLYMA.17G129000 or GLYMA.12G160200 or GLYMA.07G168300 or GLYMA.05G047200 or GLYMA.12G141800

1123. URPHOS-RXN
   phosphate + uridine -> uracil + alpha;-D-ribose-1-phosphate  (cytosol)

1124. RXN0-986
   oxygen + 2-oxoglutarate + 1-ethyladenine -> CO2 + succinate + Acetaldehyde + adenine  (cytosol)
   Genes: GLYMA.19G263000 or GLYMA.20G056000 or GLYMA.01G129600

1125. RXN1F-101
   oxygen + 2-oxoglutarate + gibberellin A19 -> H+ + CO2 + succinate + gibberellin A17  (cytosol)

1126. RXN1F-162
   oxygen + 2-oxoglutarate + gibberellin A12 -> CO2 + succinate + gibberellin A15 (open lactone form)  (cytosol)
   Genes: GLYMA.07G209100 or GLYMA.02G136200 or GLYMA.02G136100 or GLYMA.04G070500 or GLYMA.20G153400 or GLYMA.02G135900 or GLYMA.16G200800 or GLYMA.09G149200 or GLYMA.10G241100 or GLYMA.07G081700 or GLYMA.03G019800

1127. RXN1F-163
   oxygen + 2-oxoglutarate + gibberellin A15 (open lactone form) -> CO2 + succinate + H2O + gibberellin A24  (cytosol)
   Genes: GLYMA.07G209100 or GLYMA.02G136200 or GLYMA.02G136100 or GLYMA.04G070500 or GLYMA.20G153400 or GLYMA.02G135900 or GLYMA.16G200800 or GLYMA.09G149200 or GLYMA.10G241100 or GLYMA.07G081700 or GLYMA.03G019800

1128. RXN1F-99
   oxygen + 2-oxoglutarate + gibberellin A24 -> H+ + CO2 + succinate + gibberellin A25  (cytosol)
   Genes: GLYMA.07G209100 or GLYMA.02G136200 or GLYMA.02G136100 or GLYMA.04G070500

1129. RXN1F-165
   oxygen + 2-oxoglutarate + gibberellin A9 -> CO2 + succinate + gibberellin A4  (cytosol)

1130. RXN-11385
   H+ + NADPH + oxygen + gibberellin A4 -> NADP+ + H2O + 16alpha;,17-epoxy gibberellin A4  (cytosol)
   Genes: GLYMA.18G218600 or GLYMA.11G201300 or GLYMA.03G106600 or GLYMA.18G218400

1131. RXN-11385
   H+ + NADH + oxygen + gibberellin A4 -> NAD + H2O + 16alpha;,17-epoxy gibberellin A4  (cytosol)
   Genes: GLYMA.18G218600 or GLYMA.11G201300 or GLYMA.03G106600 or GLYMA.18G218400

1132. RXN1F-167
   oxygen + 2-oxoglutarate + gibberellin A53 -> CO2 + succinate + gibberellin44 (open lactone form)  (cytosol)
   Genes: GLYMA.20G153400 or GLYMA.02G135900 or GLYMA.16G200800 or GLYMA.09G149200 or GLYMA.10G241100 or GLYMA.07G209100 or GLYMA.02G136200 or GLYMA.02G136100 or GLYMA.04G070500 or GLYMA.07G081700 or GLYMA.03G019800

1133. RXN1F-168
   oxygen + 2-oxoglutarate + gibberellin44 (open lactone form) -> CO2 + succinate + H2O + gibberellin A19  (cytosol)
   Genes: GLYMA.20G153400 or GLYMA.02G135900 or GLYMA.16G200800 or GLYMA.09G149200 or GLYMA.10G241100 or GLYMA.07G209100 or GLYMA.02G136200 or GLYMA.02G136100 or GLYMA.04G070500 or GLYMA.07G081700 or GLYMA.03G019800

1134. RXN1F-170
   oxygen + 2-oxoglutarate + gibberellin A20 -> CO2 + succinate + gibberellin A1  (cytosol)
   Genes: GLYMA.11G089300 or GLYMA.13G048500 or GLYMA.13G048100 or GLYMA.14G128400 or GLYMA.13G048200 or GLYMA.17G205300 or GLYMA.04G071000 or GLYMA.06G072600 or GLYMA.01G155400 or GLYMA.07G033800 or GLYMA.15G012100 or GLYMA.13G361700 or GLYMA.08G208300 or GLYMA.09G259800 or GLYMA.08G201400 or GLYMA.09G259600 or GLYMA.03G009600

1135. RXN1F-93
   oxygen + 2-oxoglutarate + (+)-dihydrokaempferol -> H+ + CO2 + succinate + H2O + kaempferol  (cytosol)
   Genes: GLYMA.07G179800 or GLYMA.07G150900 or GLYMA.18G201900

1136. kaempferol 3'-monooxygenase
   H+ + NADPH + oxygen + kaempferol -> NADP+ + H2O + quercetin  (cytosol)
   Genes: GLYMA.17G077600 or GLYMA.01G061100

1137. RXN1F-461
   UDP-alpha;-D-glucose + kaempferol -> H+ + UDP + kaempferol-3-glucoside  (cytosol)

1138. RXN-8289
   UDP-alpha;-D-glucose + kaempferol-3-glucoside -> H+ + UDP + kaempferol 3-O-beta;-D-glucosyl-(1->2)-glucoside  (cytosol)

1139. phenylpyruvate aminotransferase
   2-oxo-3-phenylpropanoate + L-Tyrosine <-> 4-hydroxyphenylpyruvate + L-Phenylalanine  (cytosol)
   Genes: GLYMA.06G235900 or GLYMA.12G161500 or GLYMA.06G235500

1140. 5.1.1.11-RXN
   H2O + L-Phenylalanine + ATP -> H+ + diphosphate + AMP + D-phenylalanine  (cytosol)
   Genes: GLYMA.03G021000

1141. PHENYLALANINE--TRNA-LIGASE-RXN
   H+ + L-Phenylalanine + ATP + PHE-tRNAs_c -> diphosphate + AMP + L-phenylalanyl-tRNAphe  (cytosol)
   Genes: GLYMA.18G291800 or GLYMA.17G083700 or GLYMA.05G172900 or GLYMA.05G016400 or GLYMA.11G117800 or GLYMA.12G043200 or GLYMA.14G092200 or GLYMA.02G091300 or GLYMA.17G231300

1142. pPHE_biomass
   L-phenylalanyl-tRNAphe + Protein-polymerisation-cost_c + Protein-processing-cost_c + Protein-tranlocation-cost_c -> PHE-tRNAs_c  (cytosol)

1143. PHENYLALANINE-AMMONIA-LYASE-RXN
   L-Phenylalanine -> ammonium + trans-cinnamate  (cytosol)
   Genes: GLYMA.03G181600 or GLYMA.03G181700 or GLYMA.10G209800 or GLYMA.13G145000 or GLYMA.20G180800 or GLYMA.19G182300 or GLYMA.10G058200 or GLYMA.02G309300

1144. CINNAMATE-GLUCOSYLTRANSFERASE-RXN
   UDP-alpha;-D-glucose + trans-cinnamate -> UDP + trans-cinnamoyl-beta;-D-glucoside  (cytosol)
   Genes: GLYMA.07G254900 or GLYMA.02G105100 or GLYMA.02G104900 or GLYMA.02G104700 or GLYMA.02G105300 or GLYMA.11G000500 or GLYMA.02G104800 or GLYMA.02G104300 or GLYMA.02G104500 or GLYMA.07G215500 or GLYMA.17G166500 or GLYMA.02G104400 or GLYMA.10G262700

1145. RXN-2001
   CoA + ATP + trans-cinnamate -> diphosphate + AMP + (E)-cinnamoyl-CoA  (cytosol)
   Genes: GLYMA.18G044900 or GLYMA.02G239400 or GLYMA.14G209600 or GLYMA.02G240100 or GLYMA.02G239300 or GLYMA.01G232100 or GLYMA.02G042200 or GLYMA.13G152900 or GLYMA.14G208200 or GLYMA.02G239500 or GLYMA.14G208300 or GLYMA.11G083800 or GLYMA.01G232200 or GLYMA.11G014900

1146. RXN-6721
   S-adenosyl-L-methionine + trans-cinnamate -> S-adenosyl-L-homocysteine + methylcinnamate  (cytosol)

1147. TRANS-CINNAMATE-2-MONOOXYGENASE-RXN
   H+ + NADPH + oxygen + trans-cinnamate -> NADP+ + H2O + 2-coumarate  (cytosol)

1148. 2.4.1.114-RXN
   UDP-alpha;-D-glucose + 2-coumarate -> H+ + UDP + trans-beta;-D-glucosyl-2-hydroxycinnamate  (cytosol)
   Genes: GLYMA.07G254900 or GLYMA.02G105100 or GLYMA.02G104900 or GLYMA.02G104700 or GLYMA.02G105300 or GLYMA.11G000500 or GLYMA.02G104800

1149. RXN-8035
   trans-beta;-D-glucosyl-2-hydroxycinnamate -> cis-coumarinic acid-beta;-D-glucoside  (cytosol)

1150. RXN-8036
   H2O + cis-coumarinic acid-beta;-D-glucoside -> beta;-D-glucose + coumarinate  (cytosol)
   Genes: GLYMA.12G222800 or GLYMA.07G258600 or GLYMA.07G258700 or GLYMA.12G222900

1151. RXN-8037
   H+ + coumarinate -> H2O + coumarin  (cytosol)

1152. TRANS-CINNAMATE-4-MONOOXYGENASE-RXN
   H+ + NADPH + oxygen + trans-cinnamate -> NADP+ + H2O + 4-coumarate  (cytosol)
   Genes: GLYMA.20G114200 or GLYMA.10G275600 or GLYMA.14G205200 or GLYMA.02G236500